Model Exported from COBRA Toolbox (emilpaulitz/PCM): Water-water cycle
Organism: an organism or community that the file does not name
7 reactions and 51 genes.

- 2 H+, proton + 2 Superoxide <-> O2, oxygen + Hydrogen peroxide in the chloroplast. superoxide:superoxide oxidoreductase (EC 1.15.1.1), encoded by FESOD or LOC101248277 or SODCP.2.
- O2, oxygen + Reduced ferredoxin -> Oxidized ferredoxin + Superoxide in the chloroplast. Mehler reaction, oxygen reduction from PSI (EC 1.97.1.12), encoded by (lcl_NC_007898.3_prot_YP_008563087.1_21 and lcl_NC_007898.3_prot_YP_008563088.1_22 and lcl_NC_007898.3_prot_YP_008563098.1_32 and lcl_NC_007898.3_prot_YP_008563108.1_42 and lcl_NC_007898.3_prot_YP_008563140.1_74 and At1g03130 and At1g08380 and lcl_NC_015445.3_prot_XP_004244537.1_262 and At1g31330 and At1g52230 and At1g55670 and lcl_NC_015446.3_prot_XP_004247116.1_1356 and At2g46820 and (lcl_NC_015443.3_prot_XP_004242464.1_3060 or lcl_NC_015443.3_prot_XP_004242465.1_3061) and At5g64040) or (lcl_NC_007898.3_prot_YP_008563087.1_21 and lcl_NC_007898.3_prot_YP_008563088.1_22 and lcl_NC_007898.3_prot_YP_008563098.1_32 and lcl_NC_007898.3_prot_YP_008563108.1_42 and lcl_NC_007898.3_prot_YP_008563140.1_74 and At1g03130 and At1g08380 and lcl_NC_015445.3_prot_XP_004244537.1_262 and At1g31330 and At1g55670 and lcl_NC_015446.3_prot_XP_004247116.1_1356 and At2g46820 and At3g16140 and (lcl_NC_015443.3_prot_XP_004242464.1_3060 or lcl_NC_015443.3_prot_XP_004242465.1_3061) and At5g64040) or (lcl_NC_007898.3_prot_YP_008563087.1_21 and lcl_NC_007898.3_prot_YP_008563088.1_22 and lcl_NC_007898.3_prot_YP_008563098.1_32 and lcl_NC_007898.3_prot_YP_008563108.1_42 and lcl_NC_007898.3_prot_YP_008563140.1_74 and At1g03130 and At1g08380 and lcl_NC_015445.3_prot_XP_004244537.1_262 and At1g31330 and At1g52230 and At1g55670 and At2g46820 and (lcl_NC_015443.3_prot_XP_004242464.1_3060 or lcl_NC_015443.3_prot_XP_004242465.1_3061) and At4g28750 and At5g64040) or (lcl_NC_007898.3_prot_YP_008563087.1_21 and lcl_NC_007898.3_prot_YP_008563088.1_22 and lcl_NC_007898.3_prot_YP_008563098.1_32 and lcl_NC_007898.3_prot_YP_008563108.1_42 and lcl_NC_007898.3_prot_YP_008563140.1_74 and At1g08380 and lcl_NC_015445.3_prot_XP_004244537.1_262 and At1g31330 and At1g52230 and At1g55670 and lcl_NC_015446.3_prot_XP_004247116.1_1356 and At2g46820 and At4g02770 and (lcl_NC_015443.3_prot_XP_004242464.1_3060 or lcl_NC_015443.3_prot_XP_004242465.1_3061) and At5g64040) or (lcl_NC_007898.3_prot_YP_008563087.1_21 and lcl_NC_007898.3_prot_YP_008563088.1_22 and lcl_NC_007898.3_prot_YP_008563098.1_32 and lcl_NC_007898.3_prot_YP_008563108.1_42 and lcl_NC_007898.3_prot_YP_008563140.1_74 and At1g03130 and At1g08380 and lcl_NC_015445.3_prot_XP_004244537.1_262 and At1g31330 and At1g55670 and At2g46820 and At3g16140 and (lcl_NC_015443.3_prot_XP_004242464.1_3060 or lcl_NC_015443.3_prot_XP_004242465.1_3061) and At4g28750 and At5g64040) or (lcl_NC_007898.3_prot_YP_008563087.1_21 and lcl_NC_007898.3_prot_YP_008563088.1_22 and lcl_NC_007898.3_prot_YP_008563098.1_32 and lcl_NC_007898.3_prot_YP_008563108.1_42 and lcl_NC_007898.3_prot_YP_008563140.1_74 and At1g08380 and lcl_NC_015445.3_prot_XP_004244537.1_262 and At1g31330 and At1g55670 and lcl_NC_015446.3_prot_XP_004247116.1_1356 and At2g46820 and At3g16140 and At4g02770 and (lcl_NC_015443.3_prot_XP_004242464.1_3060 or lcl_NC_015443.3_prot_XP_004242465.1_3061) and At5g64040) or (lcl_NC_007898.3_prot_YP_008563087.1_21 and lcl_NC_007898.3_prot_YP_008563088.1_22 and lcl_NC_007898.3_prot_YP_008563098.1_32 and lcl_NC_007898.3_prot_YP_008563108.1_42 and lcl_NC_007898.3_prot_YP_008563140.1_74 and At1g08380 and lcl_NC_015445.3_prot_XP_004244537.1_262 and At1g31330 and At1g52230 and At1g55670 and At2g46820 and At4g02770 and (lcl_NC_015443.3_prot_XP_004242464.1_3060 or lcl_NC_015443.3_prot_XP_004242465.1_3061) and At4g28750 and At5g64040) or (lcl_NC_007898.3_prot_YP_008563087.1_21 and lcl_NC_007898.3_prot_YP_008563088.1_22 and lcl_NC_007898.3_prot_YP_008563098.1_32 and lcl_NC_007898.3_prot_YP_008563108.1_42 and lcl_NC_007898.3_prot_YP_008563140.1_74 and At1g08380 and lcl_NC_015445.3_prot_XP_004244537.1_262 and At1g31330 and At1g55670 and At2g46820 and At3g16140 and At4g02770 and (lcl_NC_015443.3_prot_XP_004242464.1_3060 or lcl_NC_015443.3_prot_XP_004242465.1_3061) and At4g28750 and At5g64040).
- Oxidized ferredoxin + Photon + Reduced plastocyanin -> Reduced ferredoxin + Oxidized plastocyanin in the chloroplast. photosystem I (EC 1.97.1.12), encoded by (lcl_NC_007898.3_prot_YP_008563087.1_21 and lcl_NC_007898.3_prot_YP_008563088.1_22 and lcl_NC_007898.3_prot_YP_008563098.1_32 and lcl_NC_007898.3_prot_YP_008563108.1_42 and lcl_NC_007898.3_prot_YP_008563140.1_74 and At1g03130 and At1g08380 and lcl_NC_015445.3_prot_XP_004244537.1_262 and At1g31330 and At1g52230 and At1g55670 and lcl_NC_015446.3_prot_XP_004247116.1_1356 and At2g46820 and (lcl_NC_015443.3_prot_XP_004242464.1_3060 or lcl_NC_015443.3_prot_XP_004242465.1_3061) and At5g64040) or (lcl_NC_007898.3_prot_YP_008563087.1_21 and lcl_NC_007898.3_prot_YP_008563088.1_22 and lcl_NC_007898.3_prot_YP_008563098.1_32 and lcl_NC_007898.3_prot_YP_008563108.1_42 and lcl_NC_007898.3_prot_YP_008563140.1_74 and At1g03130 and At1g08380 and lcl_NC_015445.3_prot_XP_004244537.1_262 and At1g31330 and At1g55670 and lcl_NC_015446.3_prot_XP_004247116.1_1356 and At2g46820 and At3g16140 and (lcl_NC_015443.3_prot_XP_004242464.1_3060 or lcl_NC_015443.3_prot_XP_004242465.1_3061) and At5g64040) or (lcl_NC_007898.3_prot_YP_008563087.1_21 and lcl_NC_007898.3_prot_YP_008563088.1_22 and lcl_NC_007898.3_prot_YP_008563098.1_32 and lcl_NC_007898.3_prot_YP_008563108.1_42 and lcl_NC_007898.3_prot_YP_008563140.1_74 and At1g03130 and At1g08380 and lcl_NC_015445.3_prot_XP_004244537.1_262 and At1g31330 and At1g52230 and At1g55670 and At2g46820 and (lcl_NC_015443.3_prot_XP_004242464.1_3060 or lcl_NC_015443.3_prot_XP_004242465.1_3061) and At4g28750 and At5g64040) or (lcl_NC_007898.3_prot_YP_008563087.1_21 and lcl_NC_007898.3_prot_YP_008563088.1_22 and lcl_NC_007898.3_prot_YP_008563098.1_32 and lcl_NC_007898.3_prot_YP_008563108.1_42 and lcl_NC_007898.3_prot_YP_008563140.1_74 and At1g08380 and lcl_NC_015445.3_prot_XP_004244537.1_262 and At1g31330 and At1g52230 and At1g55670 and lcl_NC_015446.3_prot_XP_004247116.1_1356 and At2g46820 and At4g02770 and (lcl_NC_015443.3_prot_XP_004242464.1_3060 or lcl_NC_015443.3_prot_XP_004242465.1_3061) and At5g64040) or (lcl_NC_007898.3_prot_YP_008563087.1_21 and lcl_NC_007898.3_prot_YP_008563088.1_22 and lcl_NC_007898.3_prot_YP_008563098.1_32 and lcl_NC_007898.3_prot_YP_008563108.1_42 and lcl_NC_007898.3_prot_YP_008563140.1_74 and At1g03130 and At1g08380 and lcl_NC_015445.3_prot_XP_004244537.1_262 and At1g31330 and At1g55670 and At2g46820 and At3g16140 and (lcl_NC_015443.3_prot_XP_004242464.1_3060 or lcl_NC_015443.3_prot_XP_004242465.1_3061) and At4g28750 and At5g64040) or (lcl_NC_007898.3_prot_YP_008563087.1_21 and lcl_NC_007898.3_prot_YP_008563088.1_22 and lcl_NC_007898.3_prot_YP_008563098.1_32 and lcl_NC_007898.3_prot_YP_008563108.1_42 and lcl_NC_007898.3_prot_YP_008563140.1_74 and At1g08380 and lcl_NC_015445.3_prot_XP_004244537.1_262 and At1g31330 and At1g55670 and lcl_NC_015446.3_prot_XP_004247116.1_1356 and At2g46820 and At3g16140 and At4g02770 and (lcl_NC_015443.3_prot_XP_004242464.1_3060 or lcl_NC_015443.3_prot_XP_004242465.1_3061) and At5g64040) or (lcl_NC_007898.3_prot_YP_008563087.1_21 and lcl_NC_007898.3_prot_YP_008563088.1_22 and lcl_NC_007898.3_prot_YP_008563098.1_32 and lcl_NC_007898.3_prot_YP_008563108.1_42 and lcl_NC_007898.3_prot_YP_008563140.1_74 and At1g08380 and lcl_NC_015445.3_prot_XP_004244537.1_262 and At1g31330 and At1g52230 and At1g55670 and At2g46820 and At4g02770 and (lcl_NC_015443.3_prot_XP_004242464.1_3060 or lcl_NC_015443.3_prot_XP_004242465.1_3061) and At4g28750 and At5g64040) or (lcl_NC_007898.3_prot_YP_008563087.1_21 and lcl_NC_007898.3_prot_YP_008563088.1_22 and lcl_NC_007898.3_prot_YP_008563098.1_32 and lcl_NC_007898.3_prot_YP_008563108.1_42 and lcl_NC_007898.3_prot_YP_008563140.1_74 and At1g08380 and lcl_NC_015445.3_prot_XP_004244537.1_262 and At1g31330 and At1g55670 and At2g46820 and At3g16140 and At4g02770 and (lcl_NC_015443.3_prot_XP_004242464.1_3060 or lcl_NC_015443.3_prot_XP_004242465.1_3061) and At4g28750 and At5g64040). KEGG R09542.
- Hydrogen peroxide + Ascorbate -> 2 H2O, water + Dehydroascorbate in the chloroplast. L-ascorbate:hydrogen-peroxide oxidoreductase (EC 1.11.1.11), encoded by APX6 or APX7.
- 2 H2O, water [chloroplast] + 4 H+, proton [chloroplast] + 4 Photon [chloroplast] + 2 Plastoquinone-9 [chloroplast] -> O2, oxygen [chloroplast] + 2 Plastoquinol-9 [chloroplast] + 4 H+, proton [thylakoidLumen]. photosystem II (EC 1.10.3.9), encoded by (lcl_NC_007898.3_prot_YP_008563068.1_2 and lcl_NC_007898.3_prot_YP_008563071.1_5 and lcl_NC_007898.3_prot_YP_008563072.1_6 and lcl_NC_007898.3_prot_YP_008563082.1_16 and lcl_NC_007898.3_prot_YP_008563083.1_17 and lcl_NC_007898.3_prot_YP_008563084.1_18 and lcl_NC_007898.3_prot_YP_008563085.1_19 and lcl_NC_007898.3_prot_YP_008563102.1_36 and lcl_NC_007898.3_prot_YP_008563103.1_37 and lcl_NC_007898.3_prot_YP_008563104.1_38 and lcl_NC_007898.3_prot_YP_008563105.1_39 and lcl_NC_007898.3_prot_YP_008563114.1_48 and lcl_NC_007898.3_prot_YP_008563115.1_49 and lcl_NC_007898.3_prot_YP_008563116.1_50 and lcl_NC_007898.3_prot_YP_008563117.1_51 and At1g06680 and At1g44575 and At1g67740 and At1g79040 and At2g06520 and At2g30570 and At3g21055 and (lcl_NC_015439.3_prot_NP_001296294.1_840 or lcl_NC_015439.3_prot_NP_001308345.1_3337) and At4g05180) or (lcl_NC_007898.3_prot_YP_008563068.1_2 and lcl_NC_007898.3_prot_YP_008563071.1_5 and lcl_NC_007898.3_prot_YP_008563072.1_6 and lcl_NC_007898.3_prot_YP_008563082.1_16 and lcl_NC_007898.3_prot_YP_008563083.1_17 and lcl_NC_007898.3_prot_YP_008563084.1_18 and lcl_NC_007898.3_prot_YP_008563085.1_19 and lcl_NC_007898.3_prot_YP_008563102.1_36 and lcl_NC_007898.3_prot_YP_008563103.1_37 and lcl_NC_007898.3_prot_YP_008563104.1_38 and lcl_NC_007898.3_prot_YP_008563105.1_39 and lcl_NC_007898.3_prot_YP_008563114.1_48 and lcl_NC_007898.3_prot_YP_008563115.1_49 and lcl_NC_007898.3_prot_YP_008563116.1_50 and lcl_NC_007898.3_prot_YP_008563117.1_51 and At1g06680 and At1g44575 and At1g67740 and At1g79040 and At2g06520 and At2g30570 and At3g21055 and (lcl_NC_015439.3_prot_NP_001296294.1_840 or lcl_NC_015439.3_prot_NP_001308345.1_3337) and At4g21280) or (lcl_NC_007898.3_prot_YP_008563068.1_2 and lcl_NC_007898.3_prot_YP_008563071.1_5 and lcl_NC_007898.3_prot_YP_008563072.1_6 and lcl_NC_007898.3_prot_YP_008563082.1_16 and lcl_NC_007898.3_prot_YP_008563083.1_17 and lcl_NC_007898.3_prot_YP_008563084.1_18 and lcl_NC_007898.3_prot_YP_008563085.1_19 and lcl_NC_007898.3_prot_YP_008563102.1_36 and lcl_NC_007898.3_prot_YP_008563103.1_37 and lcl_NC_007898.3_prot_YP_008563104.1_38 and lcl_NC_007898.3_prot_YP_008563105.1_39 and lcl_NC_007898.3_prot_YP_008563114.1_48 and lcl_NC_007898.3_prot_YP_008563115.1_49 and lcl_NC_007898.3_prot_YP_008563116.1_50 and lcl_NC_007898.3_prot_YP_008563117.1_51 and At1g06680 and At1g44575 and At1g67740 and At1g79040 and At2g06520 and At2g30570 and At3g21055 and At4g05180 and At5g66570) or (lcl_NC_007898.3_prot_YP_008563068.1_2 and lcl_NC_007898.3_prot_YP_008563071.1_5 and lcl_NC_007898.3_prot_YP_008563072.1_6 and lcl_NC_007898.3_prot_YP_008563082.1_16 and lcl_NC_007898.3_prot_YP_008563083.1_17 and lcl_NC_007898.3_prot_YP_008563084.1_18 and lcl_NC_007898.3_prot_YP_008563085.1_19 and lcl_NC_007898.3_prot_YP_008563102.1_36 and lcl_NC_007898.3_prot_YP_008563103.1_37 and lcl_NC_007898.3_prot_YP_008563104.1_38 and lcl_NC_007898.3_prot_YP_008563105.1_39 and lcl_NC_007898.3_prot_YP_008563114.1_48 and lcl_NC_007898.3_prot_YP_008563115.1_49 and lcl_NC_007898.3_prot_YP_008563116.1_50 and lcl_NC_007898.3_prot_YP_008563117.1_51 and At1g06680 and At1g44575 and At1g67740 and At1g79040 and At2g06520 and At2g30570 and At3g21055 and At4g21280 and At5g66570). KEGG R09503.
- 2 Monodehydroascorbate <-> Ascorbate + Dehydroascorbate in the chloroplast. rxn02280 (EC 1.11.1.11), encoded by APX6 or APX7.
- Hydrogen peroxide + 2 Ascorbate -> 2 H2O, water + 2 Monodehydroascorbate in the chloroplast. L-ascorbate peroxidase (EC 1.11.1.11), encoded by APX6 or APX7.